Path2Models BMID000000140729: Biosynthesis of vancomycin group antibiotics
Organism: Methanococcus maripaludis (strain C6 / ATCC BAA-1332)
1 reaction and 2 genes.
The model assigns no subsystems; reactions are grouped by the KEGG pathway of their KEGG reaction, so a group may be only a fragment of its pathway. Arrows are two-way because the pipeline did not curate directions.

- H2O + dTDP-4-dehydro-6-deoxy-alpha-D-glucose <=> dTDP-alpha-D-glucose in the intracellular. dTDPglucose 4,6-hydro-lyase (EC 4.2.1.46), encoded by MmarC6_0590 or MetaCyc_GHN2_595_MONOMER.